One subsystem of output (mishakula-group/BioEMMA_article), a genome-scale metabolic model of an organism or community that the file does not name: 14 reactions and 11 genes.

- H2O + Chitobiose -> 2 N-Acetyl-D-glucosamine in the cytosol. chitobiose N-acetylglucosaminohydrolase (EC 3.2.1.52), encoded by BJKHBEAE_01380.
- H2O + GA2 -> LacCer + N-Acetyl-D-chondrosamine in the cytosol. beta-D-Galactosyl-1,4-beta-D-glucosylceramide N-acetylhexosaminohydrolase (EC 3.2.1.52), encoded by BJKHBEAE_01380.
- H2O + N-Acetylmuramoyl-Ala <-> L-Alanine + N-Acetyl-D-muramoate in the cytosol. N-Acetylmuramoyl-Ala amidohydrolase (EC 3.5.1.28), encoded by BJKHBEAE_00536 or BJKHBEAE_00867 or BJKHBEAE_01272 or BJKHBEAE_01277 or BJKHBEAE_01601 or BJKHBEAE_02865.
- H2O + Globoside -> N-Acetyl-D-chondrosamine + Trihexosylceramide in the cytosol. Trihexosylceramide N-acetylhexosaminohydrolase (EC 3.2.1.52), encoded by BJKHBEAE_01380.
- H2O + GM2 -> N-Acetyl-D-chondrosamine + GM3 in the cytosol. N-Acetyl-D-galactosaminyl-(N-acetylneuraminyl)-D-galactosyl-D- glucosylceramide N-acetylhexosaminohydrolase (EC 3.2.1.52), encoded by BJKHBEAE_01380.
- H2O + two disacharide linked murein units, pentapeptide crosslinked tetrapeptide (A2pm->D-ala) (middle of chain) <-> Ala-Ala + two disacharide linked murein units, tripeptide crosslinked tetrapeptide (A2pm->D-ala) (middle of chain) in the cytosol. murein L,D-carboxypeptidase (murein5px4p) (periplasm) (EC 3.4.17.13), encoded by BJKHBEAE_00335 or BJKHBEAE_00478 or BJKHBEAE_01463 or BJKHBEAE_02650.
- H2O + two linked disacharide pentapeptide murein units (uncrosslinked, middle of chain) <-> Ala-Ala + two linked disacharide pentapeptide and tripeptide murein units (uncrosslinked, middle of chain) in the cytosol. murein L,D-carboxypeptidase (murein5p5p) (periplasm) (EC 3.4.17.13), encoded by BJKHBEAE_00335 or BJKHBEAE_00478 or BJKHBEAE_01463 or BJKHBEAE_02650.
- H2O + two linked disacharide tetrapeptide murein units (uncrosslinked, middle of chain) <-> D-Alanine + two linked disacharide tetrapeptide and tripeptide murein units (uncrosslinked, middle of chain) in the cytosol. murein L,D-carboxypeptidase (murein4p4p) (periplasm) (EC 3.4.17.13), encoded by BJKHBEAE_00335 or BJKHBEAE_00478 or BJKHBEAE_01463 or BJKHBEAE_02650.
- H2O + two linked disacharide tetrapeptide and tripeptide murein units (uncrosslinked, middle of chain) <-> D-Alanine + two linked disacharide tripeptide murein units (uncrosslinked, middle of chain) in the cytosol. murein L,D-carboxypeptidase (murein4p3p) (periplasm) (EC 3.4.17.13), encoded by BJKHBEAE_00335 or BJKHBEAE_00478 or BJKHBEAE_01463 or BJKHBEAE_02650.
- H2O + two disacharide linked murein units, pentapeptide corsslinked tripeptide (A2pm->A2pm) (middle of chain) -> Ala-Ala + two disacharide linked murein units, tripeptide crosslinked tripeptide (A2pm->A2pm) (middle of chain) in the cytosol. murein L,D-carboxypeptidase (murein5px3p) (periplasm) (EC 3.4.17.13), encoded by BJKHBEAE_00335 or BJKHBEAE_00478 or BJKHBEAE_01463 or BJKHBEAE_02650.
- H2O + Chitobiose -> 2 N-Acetyl-beta-D-glucosamine in the cytosol. chitobiose N-acetylglucosaminohydrolase (EC 3.2.1.52), encoded by BJKHBEAE_01380.
- H2O + GA2 -> LacCer + N-Acetyl-beta-D-galactosamine in the cytosol. beta-D-Galactosyl-1,4-beta-D-glucosylceramide N-acetylhexosaminohydrolase (EC 3.2.1.52), encoded by BJKHBEAE_01380.
- H2O + Globoside -> Trihexosylceramide + N-Acetyl-beta-D-galactosamine in the cytosol. Trihexosylceramide N-acetylhexosaminohydrolase (EC 3.2.1.52), encoded by BJKHBEAE_01380.
- H2O + GM2 -> GM3 + N-Acetyl-beta-D-galactosamine in the cytosol. N-Acetyl-D-galactosaminyl-(N-acetylneuraminyl)-D-galactosyl-D- glucosylceramide N-acetylhexosaminohydrolase (EC 3.2.1.52), encoded by BJKHBEAE_01380.

Genes: BJKHBEAE_01380, BJKHBEAE_00536, BJKHBEAE_00867, BJKHBEAE_01272, BJKHBEAE_01277, BJKHBEAE_01601, BJKHBEAE_02865, BJKHBEAE_00335, BJKHBEAE_00478, BJKHBEAE_01463, BJKHBEAE_02650

Subsystem: peptidoglycan recycling II